Purine metabolism in an organism or community that the file does not name
Subsystem of 1496.5995.PATRIC.KEGGprot.bhi (csbl/cdifficile_diet_interactions), a genome-scale metabolic model of an organism or community that the file does not name. It holds 73 reactions and 83 genes.
The model file names no subsystems; reactions are grouped by the subsystem or pathway that their identifiers have in BiGG, VMH, KEGG or MetaCyc, so a group may be only a fragment of its pathway.
Gene identifiers with a prefix, such as erwi:GN242_01520, appear to be sequence matches in KEGG and can belong to other species.

reaction | equation | compartment | EC | gene rule | PMID
rxn28560_c: Adp-Ribose Pyrophosphatase | ADPribose + H2O -> AMP + ribose-5-phosphate + 2 H+ | cytosol | 3.6.1.-, 3.6.1.13, 3.6.1.21 | erwi:GN242_01520 or cdf:CD630_12200 or mla:Mlab_0185 or cdf:CD630_17650 or cac:CA_C1854 | -
rxn02020_c: P1,P4-Bis(5'-nucleosyl)-tetraphosphate nucleotidohydrolase | XppppX + H2O -> XMP + XTP + H+ | cytosol | 3.6.1.17 | tth:TT_C1859 | -
rxn27944_c: IMP dehydrogenase | H2O + NAD + IMP <-> NADH + H+ + XMP | cytosol | 1.1.1.205 | mfs:MFS40622_0148 or nir:NSED_00660 or cdf:CD630_23350 or mru:mru_1208 or mka:MK1600 | -
rxn27919_c: Gmp Synthetase | ATP + NH3 + XMP -> PPi + AMP + 3 H+ + GMP | cytosol | 6.3.4.1, 6.3.5.2 | cdf:CD630_01980 | -
rxn32176_c: Guanylate Kinase | ATP + H+ + GMP <-> GDP + ADP | cytosol | 2.7.4.8 | cdf:CD630_25880 | -
rxn30908_c: 5'-AMP nucleotidase | H2O + GMP <-> Phosphate + Guanosine | cytosol | 3.1.3.5 | cck:Ccar_23420 or tco:Theco_1499 or caqu:CAQU_08040 or cdf:CD630_25370 | -
rxn15229_c: Guanosine ribohydrolase | Guanosine + H2O <-> Guanine + beta-D-Ribofuranose | cytosol | 3.2.2.1 | cdf:CD630_16820 | -
rxn32386_c: Diphosphate 5-Phospho-Alpha-D-Ribosyltransferase | PRPP + Guanine -> PPi + H+ + GMP | cytosol | 2.4.2.22, 2.4.2.7, 2.4.2.8 | esg:EsVE80_15250 or cdf:CD630_23300 or syf:Synpcc7942_2454 or cdf:CD630_26910 or cdf:CD630_27450 or cdf:CD630_32310 | -
rxn01446_c: Deoxyguanosine:orthophosphate ribosyltransferase | deoxyribose-1-phosphate + Guanine -> Deoxyguanosine + Phosphate | cytosol | 2.4.2.1, 2.4.2.4 | ols:Olsu_1422 or cdc:CD196_1084 | -
rxn30189_c: Purine Nucleoside Phosphorylase | Guanine + Ribose 1-phosphate -> Phosphate + Guanosine | cytosol | 2.4.2.1, 2.4.2.15 | ols:Olsu_1422 or cdc:CD196_1084 or cdf:CD630_16600 | -
rxn33256_c: Guanine Deaminase | H2O + H+ + Guanine -> NH3 + XAN | cytosol | 3.5.4.3 | cdf:CD630_16630 | -
rxn31779_c: Xanthine Dehydrogenase | XAN + H2O + NAD <-> NADH + H+ + Urate | cytosol | 1.1.1.204, 1.17.1.4 | sgp:SpiGrapes_1153 or azl:AZL_c04690 or mta:Moth_1999 or ssm:Spirs_2729 or rob:CK5_30690 | -
rxn16356_c: Urate,Nadh:Oxygen Oxidoreductase (5-Hydroxyisourate Forming) | Urate + NADH + O2 + H+ -> 5-Hydroxyisourate + H2O + NAD | cytosol | 1.14.13.113 | kgy:EHF36_08190 | -
rxn32917_c: Hypoxanthine:Nad+ Oxidoreductase | HYXN + H2O + NAD <-> NADH + H+ + XAN | cytosol | 1.17.1.4 | sgp:SpiGrapes_1153 or azl:AZL_c04690 or mta:Moth_1999 or ssm:Spirs_2729 or rob:CK5_30690 | -
rxn33365_c: Xmp:Pyrophosphate Phosphoribosyltransferase | PRPP + XAN -> PPi + H+ + XMP | cytosol | 2.4.2.22, 2.4.2.8 | esg:EsVE80_15250 or cdf:CD630_23300 or cdf:CD630_26910 or cdf:CD630_32310 | -
rxn38134_c: GMP synthase | H2O + ATP + L-Glutamine + XMP -> PPi + AMP + L-Glutamate + 3 H+ + GMP | cytosol | 6.3.5.2 | cdf:CD630_01980 | -
rxn33762_c: Xanthosine 5'-Phosphate Phosphohydrolase | H2O + XMP -> Phosphate + Xanthosine | cytosol | 3.1.3.5 | cck:Ccar_23420 or tco:Theco_1499 or caqu:CAQU_08040 or cdf:CD630_25370 | -
rxn32246_c: RXN0-363 | Xanthosine + H2O <-> D-Ribose + XAN | cytosol | 3.2.2.1, 3.2.2.8 | cdf:CD630_16820 | -
rxn33382_c: Xanthosine:Orthophosphate Ribosyltransferase | XAN + Ribose 1-phosphate -> Phosphate + Xanthosine | cytosol | 2.4.2.-, 2.4.2.1 | ols:Olsu_1422 or cdc:CD196_1084 or cdf:CD630_16600 | -
rxn37600_c: Inosinase | Inosine + H2O <-> HYXN + beta-D-Ribofuranose | cytosol | 3.2.2.1, 3.2.2.2 | cdf:CD630_16820 | -
rxn00926_c: Adenine aminohydrolase | H2O + H+ + Adenine <-> NH3 + HYXN | cytosol | 3.5.4.2 | cdc:CD196_1740 | -
rxn01358_c: Inosine:Phosphate Alpha-D-Ribosyltransferase | HYXN + Ribose 1-phosphate -> Phosphate + Inosine | cytosol | 2.4.2.1, 2.4.2.15 | ols:Olsu_1422 or cdc:CD196_1084 or cdf:CD630_16600 | -
rxn31942_c: Adenosine Deaminase | H2O + H+ + Adenosine <-> NH3 + Inosine | cytosol | 3.5.4.4 | cdf:CD630_17470 | -
rxn30907_c: 5'-AMP nucleotidase | H2O + IMP <-> Phosphate + Inosine | cytosol | 3.1.3.5, 3.1.3.99 | cck:Ccar_23420 or tco:Theco_1499 or caqu:CAQU_08040 or cdf:CD630_25370 | -
rxn01985_c: Deoxyinosine:orthophosphate ribosyltransferase | HYXN + deoxyribose-1-phosphate -> Phosphate + Deoxyinosine | cytosol | 2.4.2.1, 2.4.2.4 | ols:Olsu_1422 or cdc:CD196_1084 | -
rxn32204_c: Deoxyadenosine Aminohydrolase | Deoxyadenosine + H2O + H+ <-> Deoxyinosine + NH3 | cytosol | 3.5.4.4 | cdf:CD630_17470 | -
rxn32969_c: Hypoxanthine Phosphoribosyltransferase | PRPP + HYXN -> PPi + H+ + IMP | cytosol | 2.4.2.8 | cdf:CD630_26910 or cdf:CD630_32310 | -
rxn27686_c: ADENYLOSUCCINATE-SYNTHASE-RXN | GTP + L-Aspartate + IMP -> Phosphate + GDP + 2 H+ + Adenylosuccinate | cytosol | 6.3.4.4 | cdf:CD630_36550 | -
rxn27708_c: 6-N-(1,2-dicarboxyethyl)AMP AMP-lyase | Adenylosuccinate <-> AMP + Fumarate | cytosol | 4.3.2.2 | cdf:CD630_13340 | -
rxn35698_c: 6-N-(1,2-Dicarboxyethyl)Amp Amp-Lyase | SAICAR <-> Fumarate + AICAR | cytosol | 4.3.2.2 | cdf:CD630_13340 | -
rxn27692_c: 10-Formyltetrahydrofolate:5'-phosphoribosyl-5-amino-4- | 10-Formyltetrahydrofolate + AICAR <-> Tetrahydrofolate + FAICAR | cytosol | 2.1.2.3 | lld:P620_08300 or cdf:CD630_02230 or cdf:CD630_08410 | -
rxn32750_c: Phosphoribosylglycinamide Formyltransferase | 10-Formyltetrahydrofolate + GAR <-> H+ + Tetrahydrofolate + N-Formyl-GAR | cytosol | 2.1.2.2 | cdf:CD630_02220 | -
rxn32174_c: Phosphoribosylformylglycinamidine Synthase | N-Formyl-GAR + H2O + ATP + L-Glutamine -> ADP + Phosphate + L-Glutamate + H+ + 5'-Phosphoribosylformylglycinamidine | cytosol | 6.3.5.3 | hco:LOKO_01542 or cdf:CD630_02250 | -
rxn32851_c: Phosphoribosylformylglycinamidine Cyclo-Ligase | 5'-Phosphoribosylformylglycinamidine + ATP <-> AIR + ADP + Phosphate + H+ | cytosol | 6.3.3.1 | erm:EYR00_11420 or cdc:CD196_0231 or clt:CM240_2724 | -
rxn30710_c: IMP 1,2-hydrolase (decyclizing) | FAICAR -> H2O + IMP | cytosol | 2.1.2.3, 3.5.4.10 | lld:P620_08300 or cdf:CD630_02230 or cdf:CD630_08410 | -
rxn37586_c: N-Ribosyladenine Ribohydrolase | Adenosine + H2O <-> Adenine + beta-D-Ribofuranose | cytosol | 3.2.2.1, 3.2.2.7 | cdf:CD630_16820 | -
rxn30188_c: Purine Nucleoside Phosphorylase | Phosphate + Adenosine <-> Adenine + Ribose 1-phosphate | cytosol | 2.4.2.1 | ols:Olsu_1422 or cdc:CD196_1084 or cdf:CD630_16600 | -
rxn01859_c: Deoxyadenosine:orthophosphate ribosyltransferase | Adenine + deoxyribose-1-phosphate -> Phosphate + Deoxyadenosine | cytosol | 2.4.2.1 | ols:Olsu_1422 or cdc:CD196_1084 | -
rxn01508_c: ATP:deoxyadenosine 5'-phosphotransferase | ATP + Deoxyadenosine <-> ADP + H+ + dAMP | cytosol | 2.7.1.76 | - | -
rxn32473_c: Atp:Damp Phosphotransferase | dAMP + ATP + H+ <-> ADP + dADP | cytosol | 2.7.4.11, 2.7.4.3 | cdc:CD196_0100 | -
rxn35439_c: dATP:pyruvate 2-O-phosphotransferase | Phosphoenolpyruvate + H+ + dADP <-> Pyruvate + dATP | cytosol | 2.7.1.40 | cdf:CD630_33940 | -
rxn33474_c: 2'-Deoxyadenosine 5'-monophosphate phosphohydrolase | H2O + dAMP -> Phosphate + Deoxyadenosine | cytosol | 3.1.3.5 | cck:Ccar_23420 or tco:Theco_1499 or caqu:CAQU_08040 or cdf:CD630_25370 | -
rxn38024_c: ADENPRIBOSYLTRAN-RXN | PRPP + Adenine -> PPi + AMP + H+ | cytosol | 2.4.2.7, 2.4.2.8 | syf:Synpcc7942_2454 or cdf:CD630_26910 or cdf:CD630_27450 or cdf:CD630_32310 | -
rxn01962_c: XTP pyrophosphohydrolase | XTP + H2O -> PPi + 2 H+ + XMP | cytosol | 3.6.1.-, 3.6.1.19, 3.6.1.66 | ntr:B0W44_04475 or cst:CLOST_0588 or fat:DVK85_12320 | -
rxn32324_c: Bis(5'-Nucleosyl)-Tetraphosphatase (Asymmetrical) | GppppG + H2O -> GMP + GTP + H+ | cytosol | 3.6.1.17 | tth:TT_C1859 | -
rxn02518_c: 2'-Deoxyinosine-5'-triphosphate pyrophosphohydrolase | dITP + H2O -> dIMP + PPi + 2 H+ | cytosol | 3.6.1.-, 3.6.1.19 | ntr:B0W44_04475 or cst:CLOST_0588 or fat:DVK85_12320 | -
rxn33568_c: GTP diphosphohydrolase (diphosphate-forming) | H2O + GTP -> PPi + 2 H+ + GMP | cytosol | 3.6.1.19, 3.6.1.8 | ntr:B0W44_04475 or cst:CLOST_0588 or fat:DVK85_12320 | -
rxn32974_c: 2'-Deoxyguanosine 5'-triphosphate diphosphohydrolase | dGTP + H2O -> dGMP + PPi + 2 H+ | cytosol | 3.6.1.-, 3.6.1.19 | ntr:B0W44_04475 or cst:CLOST_0588 or fat:DVK85_12320 | -
rxn32939_c: Dgmp Phosphotransferase | ATP + H+ + dGMP <-> dGDP + ADP | cytosol | 2.7.4.12, 2.7.4.8 | cdf:CD630_25880 | -
rxn32378_c: 2'-Deoxyguanosine 5'-monophosphate phosphohydrolase | H2O + dGMP -> Phosphate + Deoxyguanosine | cytosol | 3.1.3.5 | cck:Ccar_23420 or tco:Theco_1499 or caqu:CAQU_08040 or cdf:CD630_25370 | -
rxn32148_c: Inosine 5'-triphosphate pyrophosphohydrolase | ITP + H2O -> IMP + PPi + 2 H+ | cytosol | 3.6.1.-, 3.6.1.19, 3.6.1.8 | ntr:B0W44_04475 or cst:CLOST_0588 or fat:DVK85_12320 | -
rxn38233_c: 3.6.4.9-RXN | H2O + ATP -> ADP + Phosphate + H+ | cytosol | 3.6.1.15, 3.6.1.3, 3.6.1.5 | aaxa:NCTC10138_00241 or cia:BEN51_12455 or dvl:Dvul_0060 or ssg:Selsp_1416 or lacs:H4075_07010 or saf:SULAZ_1426 or play:DNR44_009970 or cdf:CD630_21150 | -
rxn33193_c: Gtp Diphosphokinase | ATP + GTP <-> Guanosine 5'-triphosphate,3'-diphosphate + AMP + 2 H+ | cytosol | 2.7.6.5 | aqt:FN924_06445 or cdf:CD630_27440 or cdf:CD630_03450 | -
rxn33412_c: Guanosine-5'-Triphosphate,3'-Diphosphate Pyrophosphatase | H2O + Guanosine 5'-triphosphate,3'-diphosphate -> Phosphate + H+ + Guanosine 3',5'-bis(diphosphate) | cytosol | 3.6.1.11, 3.6.1.40 | cdf:CD630_34910 or tid:Thein_0147 | -
rxn33062_c: Guanosine-3',5'-bis(diphosphate) 3'-pyrophosphohydrolase | Guanosine 3',5'-bis(diphosphate) + H2O -> PPi + GDP | cytosol | 3.1.7.2 | cdf:CD630_27440 | -
rxn33490_c: Sulfate Adenylyltransferase | PPi + APS -> ATP + Sulfate | cytosol | 2.7.7.4 | ebi:EbC_35320 or azz:DEW08_13305 or dvn:HQ394_03370 or age:AA314_06455 or siw:GH266_22410 or cace:CACET_c13400 | -
rxn27688_c: Adenylylsulfate Kinase | ATP + APS <-> ADP + 3-phosphoadenylylsulfate + H+ | cytosol | 2.7.1.25 | azz:DEW08_13305 or dvn:HQ394_03370 or age:AA314_06455 or siw:GH266_22410 or cace:CACET_c13400 | -
rxn33359_c: Allantoate deiminase | Allantoate + H2O + 2 H+ <-> Ureidoglycine + CO2 + NH3 | cytosol | 3.5.3.9 | cdc:CD196_1897 | -
rxn05115_c: 5-carboxyamino-1-(5-phospho-D-ribosyl)imidazole carboxymutase | 5'-Phosphoribosyl-4-carboxy-5-aminoimidazole -> 5-phosphoribosyl-5-carboxyaminoimidazole + H+ | cytosol | 5.4.99.18 | cdf:CD630_02180 or apr:Apre_1105 | -
rxn35431_c: APS:ATP adenylyltransferase | ATP + APS -> Sulfate + H+ + AppppA | cytosol | 2.7.7.53 | mets:DK389_12320 | -
rxn00133_c: P1,P4-Bis(5'-Adenosyl)-Tetraphosphate Adenylohydrolase | AppppA + H2O <-> ATP + AMP + H+ | cytosol | 3.6.1.17, 3.6.1.61 | tth:TT_C1859 or dpd:Deipe_3189 | -
rxn35428_c: ADP:ATP adenylyltransferase | ATP + ADP -> Phosphate + H+ + AppppA | cytosol | 2.7.7.53 | mets:DK389_12320 | -
rxn27685_c: Adenylokinase | ATP + AMP + H+ <-> 2 ADP | cytosol | 2.7.4.3 | cdc:CD196_0100 | -
rxn19339_c: 2',3'-Cyclic GMP 3'-nucleotidohydrolase | 2',3'-Cyclic GMP + H2O <-> Gp + H+ | cytosol | 3.1.4.16 | cck:Ccar_23420 or psor:RSJ16_04590 or psor:RSJ16_04585 | -
rxn17765_c: 3'-nucleotidase (GMP) | H2O + Gp -> Phosphate + Guanosine | cytosol | 3.1.3.6 | cck:Ccar_23420 or psor:RSJ16_04590 or psor:RSJ16_04585 | -
rxn19338_c: 2',3'-Cyclic AMP 3'-nucleotidohydrolase | 2',3'-Cyclic AMP + H2O <-> 3'-AMP + H+ | cytosol | 3.1.4.16 | cck:Ccar_23420 or psor:RSJ16_04590 or psor:RSJ16_04585 | -
rxn17763_c: 3'-Adenosine monophosphate phosphohydrolase | H2O + 3'-AMP -> Phosphate + Adenosine | cytosol | 3.1.3.6 | cck:Ccar_23420 or psor:RSJ16_04590 or psor:RSJ16_04585 | -
rxn31973_c: 5'-Nucleotidase | H2O + AMP -> Phosphate + Adenosine | cytosol | 3.1.3.5 | cck:Ccar_23420 or tco:Theco_1499 or caqu:CAQU_08040 or cdf:CD630_25370 | -
rxn28100_c: Glutamine Ribosylpyrophosphate 5-Phosphate Amidotransferase | H2O + L-Glutamine + PRPP -> PPi + L-Glutamate + H+ + 5-Phosphoribosylamine | cytosol | 2.4.2.14 | cdf:CD630_02200 | -
rxn27916_c: Phosphoribosylglycinamide Synthetase | 5-Phosphoribosylamine + ATP + Glycine -> GAR + ADP + Phosphate + H+ | cytosol | 6.3.4.13 | cdf:CD630_02240 | -
rxn37546_c: Phosphoribosylaminoimidazole-Succinocarboxamide Synthetase | ATP + L-Aspartate + 5'-Phosphoribosyl-4-carboxy-5-aminoimidazole -> SAICAR + ADP + Phosphate + 2 H+ | cytosol | 6.3.2.6 | cdf:CD630_02190 or cdf:CD630_04890 | -
rxn03039_c: 1-(5'-Phosphoribosyl)-5-Amino-4-Imidazolecarboxamide:Pyrophosphate Phosphoribosyltransferase | 5-Amino-4-imidazolecarboxyamide + PRPP -> AICAR + PPi + H+ | cytosol | 2.4.2.7 | syf:Synpcc7942_2454 or cdf:CD630_27450 | -
rxn35437_c: Bis(5'-Adenosyl)-Triphosphatase | ApppA + H2O -> ADP + AMP + H+ | cytosol | 3.6.1.29 | kdi:Krodi_0287 | -